One subsystem of SRR9222046.asm1 (Gibbons-Lab/2021_microbiome_course_data), a genome-scale metabolic model of an organism or community that the file does not name: 8 reactions and 1 gene.
The model file names no subsystems; reactions are grouped by the subsystem or pathway that their identifiers have in BiGG, VMH, KEGG or MetaCyc, so a group may be only a fragment of its pathway.

reaction | equation | compartment | EC | gene rule | PMID
NADH hydratase | H2O + Nicotinamide adenine dinucleotide - reduced => (R)-NADHX | cytosol | - | k141_27_11 (can also be spontaneous) | -
NADHX epimerase | Adenosine 5'-(3-{5-[(2S)-5-carbamoyl-2-hydroxy-3,4-dihydropyridin-1-yl]-5-deoxy-?-D-ribofuranosyl} dihydrogen diphosphate) <=> (R)-NADHX | cytosol | - | - | -
NADH hydratase | H2O + Nicotinamide adenine dinucleotide - reduced => Adenosine 5'-(3-{5-[(2S)-5-carbamoyl-2-hydroxy-3,4-dihydropyridin-1-yl]-5-deoxy-?-D-ribofuranosyl} dihydrogen diphosphate) | cytosol | - | k141_27_11 (can also be spontaneous) | -
NADHX dehydratase | ADP + Adenosine 5'-(3-{5-[(2S)-5-carbamoyl-2-hydroxy-3,4-dihydropyridin-1-yl]-5-deoxy-?-D-ribofuranosyl} dihydrogen diphosphate) => AMP + H+ + Nicotinamide adenine dinucleotide - reduced + Phosphate | cytosol | - | - | -
NADPH hydratase | H2O + Nicotinamide adenine dinucleotide phosphate - reduced => (R)-NADPHX | cytosol | - | k141_27_11 (can also be spontaneous) | -
NADPHX epimerase | (R)-NADPHX <=> (S)-NADPHX | cytosol | - | - | -
NADPHX dehydratase | ADP + (S)-NADPHX => AMP + H+ + Nicotinamide adenine dinucleotide phosphate - reduced + Phosphate | cytosol | - | - | -
NADPH hydratase | H2O + Nicotinamide adenine dinucleotide phosphate - reduced => (S)-NADPHX | cytosol | - | k141_27_11 (can also be spontaneous) | -

Subsystem: Metabolite Repair